One subsystem of AGORA2 Streptococcus pneumoniae EU NP02, a genome-scale metabolic model of Streptococcus pneumoniae EU NP02, version 2.01: 5 reactions and 3 genes.

reaction | equation | compartment | EC | gene rule | PMID
Chloramphenicol Microbiota nitroreduction | Chloramphenicol + H+ + NADPH ⇌ H2O + NADP+ + Nitrosochloramphenicol | cytosol | - | 760878.3.590.peg | -
Clonazepam Microbiota nitroreduction | Clonazepam + 3 H+ + 3 NADPH ⇌ 7-Aminoclonazepam + 2 H2O + 3 NADP+ | cytosol | - | 760878.3.590.peg | -
Cytidine Deaminase (Gemcitabine) | Gemcitabine + H2O + H+ → 2,2-Difluorodeoxyuridine + Ammonium | cytosol | - | 760878.3.1191.peg | -
B-Galactosidase (Lactulose), Extracellular | H2O + Lactulose → D-Fructose + D-Galactose | extracellular space | - | 760878.3.614_8.peg | -
Nitrazepam Microbiota nitroreduction | 3 H+ + 3 NADPH + Nitrazepam, Benzalin, Neozepam ⇌ 7-Amino Nitrozepam + 2 H2O + 3 NADP+ | cytosol | - | 760878.3.590.peg | -

Subsystem: Drug metabolism